Aminosugar metabolism in Leyella stercorea DSM 18206
Subsystem of Prevotella_stercorea_DSM_18206 (opencobra/cobratoolbox), a genome-scale metabolic model of Leyella stercorea DSM 18206. It holds 12 reactions and 16 genes.

1. N-acetylglucosamine-6-phosphate deacetylase, EC 3.5.1.25
   Water + N-acetyl-D-glucosamine 6-phosphate(2-) → acetate + D-Glucosamine 6-phosphate  (cytosol)
   Genes: g.23116.CDS.1237 or g.23116.CDS.1002

2. glucosamine-6-phosphate deaminase, EC 3.5.99.6
   Water + D-Glucosamine 6-phosphate → Ammonium + D-Fructose 6-phosphate  (cytosol)
   Genes: g.23116.CDS.1487 or g.23116.CDS.1476

3. glutamine-fructose-6-phosphate transaminase, EC 2.6.1.16
   L-glutamine + D-Fructose 6-phosphate → L-glutamate(1-) + D-Glucosamine 6-phosphate  (cytosol)
   Genes: g.23116.CDS.123

4. Hexosaminidase, EC 3.2.1.52
   Water + N,N-diacetylchitobiose ⇌ 2 N-acetyl-D-glucosamine  (cytosol)
   Genes: g.23116.CDS.769 or g.23116.CDS.602 or g.23116.CDS.578

5. CMP sialic acid synthase
   N-acetylneuraminate + CTP → Diphosphate + CMP-N-acetyl-beta-neuraminate(2-)  (cytosol)
   Genes: g.23116.CDS.543

6. UDP-N-acetylglucosamine 2-epimerase, EC 5.1.3.14
   UDP-N-acetyl-alpha-D-glucosamine(2-) ⇌ UDP-N-acetyl-D-mannosamine  (cytosol)
   Genes: g.23116.CDS.457

7. beta-1,4-N-acetylmannosaminyltransferase
   UDP-N-acetyl-D-mannosamine + Undecaprenyl diphospho N-acetyl-glucosamine ⇌ proton + UDP + N-Acetyl-beta-D-mannosaminyl-1,4-N-acetyl-D- glucosaminyldiphosphoundecaprenol  (cytosol)
   Genes: g.23116.CDS.938

8. UDP-N-acetyl-D-glucosamine 2-epimerase (Hydrolysis), EC 3.2.1.183, 5.1.3.14, 5.1.3.7
   Water + UDP-N-acetyl-alpha-D-glucosamine(2-) ⇌ proton + N-acetyl-D-mannosamine + UDP  (cytosol)
   Genes: g.23116.CDS.457

9. UDP-N-acetylglucosamine 4-epimerase, EC 5.1.3.2, 5.1.3.7
   UDP-N-acetyl-alpha-D-glucosamine(2-) ⇌ UDP-N-acetyl-D-galactosamine(2-)  (cytosol)
   Genes: g.23116.CDS.1288

10. UDP-N-acetylglucosamine acyltransferase, EC 2.3.1.129
   (R)-3-Hydroxytetradecanoyl-[acyl-carrier protein] + UDP-N-acetyl-alpha-D-glucosamine(2-) ⇌ acyl carrier protein + UDP-3-O-(3-hydroxytetradecanoyl)-N-acetylglucosamine  (cytosol)
   Genes: g.23116.CDS.1613 or g.23116.CDS.1005

11. UDP-N-acetylglucosamine 1-carboxyvinyltransferase (EC 2.5.1.7)
   Phosphoenolpyruvate + UDP-N-acetyl-alpha-D-glucosamine(2-) ⇌ hydrogenphosphate + UDP-N-acetyl-3-O-(1-carboxyvinyl)-D-glucosamine  (cytosol)
   Genes: g.23116.CDS.2141

12. UDPgalactopyranose mutase, EC 5.4.99.9
   UDP-D-galactose(2-) → UDP-D-galacto-1,4-furanose  (cytosol)
   Genes: g.23116.CDS.1114

Genes: g.23116.CDS.1237, g.23116.CDS.1002, g.23116.CDS.769, g.23116.CDS.602, g.23116.CDS.578, g.23116.CDS.543, g.23116.CDS.1487, g.23116.CDS.1476, g.23116.CDS.123, g.23116.CDS.938, g.23116.CDS.457, g.23116.CDS.1288, g.23116.CDS.1613, g.23116.CDS.1005, g.23116.CDS.2141, g.23116.CDS.1114